# Metabolic pathways - Mammaliicoccus fleurettii (part 6 of 6)
KEGG pathway sff01100
Organism: Mammaliicoccus fleurettii (Prokaryotes > Bacteria > Bacilli > Mammaliicoccus)
Projected from a reference pathway through KEGG orthologs, so not all of it need apply to this organism.

[Further reactions]
- 4-Aminobutyraldehyde <=> 4-Aminobutanoate. 4-Aminobutyraldehyde + NADP+ + H2O <=> 4-Aminobutanoate + NADPH + H+ (R01986, EC 1.2.1.3). Catalysed by aldehyde dehydrogenase (NAD+): FOB90_04265, FOB90_05595.
- 4-Aminobutyraldehyde <=> 4-Aminobutanoate. 4-Aminobutyraldehyde + NAD+ + H2O <=> 4-Aminobutanoate + NADH + H+ (R02549, EC 1.2.1.3). Catalysed by aldehyde dehydrogenase (NAD+): FOB90_04265, FOB90_05595.
- 3,4-Dihydroxymandelaldehyde <=> 3,4-Dihydroxyphenylethyleneglycol. 3,4-Dihydroxyphenylethyleneglycol + NAD+ <=> 3,4-Dihydroxymandelaldehyde + NADH + H+ (R04880, EC 1.1.1.1). Catalysed by acetaldehyde dehydrogenase / alcohol dehydrogenase: adhE.
- L-Glutamate 5-semialdehyde <=> L-Glutamate. L-Glutamate 5-semialdehyde + NAD+ + H2O <=> L-Glutamate + NADH + H+ (R00245, EC 1.2.1.88). Catalysed by 1-pyrroline-5-carboxylate dehydrogenase: pruA.
- 3'-Phosphoadenylyl sulfate <=> Adenylyl sulfate. 3'-Phosphoadenylyl sulfate + H2O <=> Adenylyl sulfate + Orthophosphate (R00508, EC 3.1.3.7). Catalysed by bifunctional oligoribonuclease and PAP phosphatase NrnA: FOB90_02430.
- Lactose <=> Lactose 6'-phosphate. Protein N(pi)-phospho-L-histidine + Lactose <=> Protein histidine + Lactose 6'-phosphate (R04393, EC 2.7.1.207). Catalysed by lactose PTS system EIIA component: FOB90_00990.
- D-Galactose 6-phosphate <=> D-Tagatose 6-phosphate (R03240, EC 5.3.1.26). Catalysed by galactose-6-phosphate isomerase: FOB90_00680, lacB (FOB90_00685).
- Raffinose <=> Melibiose. Raffinose + H2O <=> Melibiose + D-Fructose (R02410, EC 3.2.1.26). Catalysed by beta-fructofuranosidase: FOB90_03855, FOB90_07560.
- Stachyose <=> D-Gal alpha 1->6D-Gal alpha 1->6D-Glucose. Stachyose + H2O <=> D-Gal alpha 1->6D-Gal alpha 1->6D-Glucose + D-Fructose (R03635, EC 3.2.1.26). Catalysed by beta-fructofuranosidase: FOB90_03855, FOB90_07560.
- sn-Glycerol 3-phosphate <=> Glycerone phosphate. sn-Glycerol 3-phosphate + NAD+ <=> Glycerone phosphate + NADH + H+ (R00842, EC 1.1.1.94). Catalysed by glycerol-3-phosphate dehydrogenase (NAD(P)+): FOB90_01360.
- sn-Glycerol 3-phosphate <=> Glycerone phosphate. sn-Glycerol 3-phosphate + NADP+ <=> Glycerone phosphate + NADPH + H+ (R00844, EC 1.1.1.94). Catalysed by glycerol-3-phosphate dehydrogenase (NAD(P)+): FOB90_01360.
- sn-Glycerol 3-phosphate <=> Glycerol. ATP + Glycerol <=> ADP + sn-Glycerol 3-phosphate (R00847, EC 2.7.1.30). Catalysed by glycerol kinase: glpK (FOB90_00270).
- sn-Glycerol 3-phosphate <=> Glycerone phosphate. sn-Glycerol 3-phosphate + FAD <=> Glycerone phosphate + FADH2 (R00848, EC 1.1.5.3). Catalysed by glycerol-3-phosphate dehydrogenase: FOB90_00275.
- sn-Glycerol 3-phosphate <=> 1-Acyl-sn-glycerol 3-phosphate. Acyl phosphate + sn-Glycerol 3-phosphate <=> 1-Acyl-sn-glycerol 3-phosphate + Orthophosphate (R12241, EC 2.3.1.275). Catalysed by acyl phosphate:glycerol-3-phosphate acyltransferase: plsY (FOB90_00575).
- 1,2-Diacyl-sn-glycerol <=> Phosphatidate. ATP + 1,2-Diacyl-sn-glycerol <=> ADP + Phosphatidate (R02240, EC 2.7.1.107). Catalysed by diacylglycerol kinase (ATP): FOB90_03595.
- 1,2-Diacyl-sn-glycerol <=> 3-D-Glucosyl-1,2-diacylglycerol. UDP-glucose + 1,2-Diacyl-sn-glycerol <=> UDP + 3-D-Glucosyl-1,2-diacylglycerol (R02689, EC 2.4.1.315). Catalysed by processive 1,2-diacylglycerol beta-glucosyltransferase: FOB90_10770.
- 3-D-Glucosyl-1,2-diacylglycerol <=> Diglucosyldiacylglycerol. 3-D-Glucosyl-1,2-diacylglycerol + UDP-glucose <=> Diglucosyldiacylglycerol + UDP (R04377, EC 2.4.1.315). Catalysed by processive 1,2-diacylglycerol beta-glucosyltransferase: FOB90_10770.
- Diglucosyldiacylglycerol <=> Glycerophosphoglycoglycerolipid. Phosphatidylglycerol + Diglucosyldiacylglycerol <=> 1,2-Diacyl-sn-glycerol + Glycerophosphoglycoglycerolipid (R05081, EC 2.7.8.20). Catalysed by lipoteichoic acid synthase: ltaS (FOB90_09795).
- alpha-Kojibiosyldiacylglycerol <=> Glycerophosphoglycoglycerolipid. Phosphatidylglycerol + alpha-Kojibiosyldiacylglycerol <=> 1,2-Diacyl-sn-glycerol + Glycerophosphoglycoglycerolipid (R10849, EC 2.7.8.20). Catalysed by lipoteichoic acid synthase: ltaS.
- N-Acetyl-D-glucosamine 6-phosphate <=> D-Glucosamine 6-phosphate. N-Acetyl-D-glucosamine 6-phosphate + H2O <=> D-Glucosamine 6-phosphate + Acetate (R02059, EC 3.5.1.25). Catalysed by N-acetylglucosamine-6-phosphate deacetylase: nagA (FOB90_06855).
- N-Acetyl-D-glucosamine 6-phosphate <=> N-Acetyl-D-mannosamine 6-phosphate (R02087, EC 5.1.3.9). Catalysed by N-acylglucosamine-6-phosphate 2-epimerase: FOB90_09045.
- N-Acetyl-D-glucosamine 6-phosphate <=> N-Acetylmuramic acid 6-phosphate. (R)-Lactate + N-Acetyl-D-glucosamine 6-phosphate <=> N-Acetylmuramic acid 6-phosphate + H2O (R08555, EC 4.2.1.126). Catalysed by N-acetylmuramic acid 6-phosphate etherase: murQ (FOB90_07255).
- CDP-diacylglycerol <=> Phosphatidylglycerophosphate. CDP-diacylglycerol + sn-Glycerol 3-phosphate <=> CMP + Phosphatidylglycerophosphate (R01801, EC 2.7.8.5). Catalysed by CDP-diacylglycerol---glycerol-3-phosphate 3-phosphatidyltransferase: pgsA (FOB90_00175).
- Phosphatidylglycerophosphate <=> Phosphatidylglycerol. Phosphatidylglycerophosphate + H2O <=> Phosphatidylglycerol + Orthophosphate (R02029, EC 3.1.3.27). Catalysed by phosphatidylglycerophosphatase: FOB90_01970.
- Cardiolipin <=> Phosphatidylglycerol. 2 Phosphatidylglycerol <=> Cardiolipin + Glycerol (R07390, EC 2.7.8.-). Catalysed by cardiolipin synthase A/B: cls (FOB90_04080), cls (FOB90_06335).
- D-Glucose 6-phosphate <=> D-Glucose. ATP + D-Glucose <=> ADP + D-Glucose 6-phosphate (R00299, EC 2.7.1.2). Catalysed by glucokinase: FOB90_01680.
- D-Glucose 6-phosphate <=> D-Fructose 6-phosphate (R00771, EC 5.3.1.9). Catalysed by glucose-6-phosphate isomerase: FOB90_10545.
- D-Ornithine <=> 5-Amino-2-oxopentanoic acid. D-Ornithine + 2-Oxo acid <=> 5-Amino-2-oxopentanoic acid + D-Amino acid (R02459, EC 2.6.1.21). Catalysed by D-alanine transaminase: dat.
- Cys-Gly <=> Glycine + L-Cysteine. Cys-Gly + H2O <=> L-Cysteine + Glycine (R00899, EC 3.4.11.1). Catalysed by leucyl aminopeptidase: FOB90_10435.
- R-S-Cysteinylglycine <=> S-Substituted L-cysteine. R-S-Cysteinylglycine + H2O <=> S-Substituted L-cysteine + Glycine (R04951, EC 3.4.11.1). Catalysed by leucyl aminopeptidase: FOB90_10435.
- Glutathione disulfide <=> Glutathione. 2 Glutathione + NADP+ <=> Glutathione disulfide + NADPH + H+ (R00115, EC 1.8.1.7). Catalysed by glutathione reductase (NADPH): FOB90_06965.
- Glutathione disulfide <=> Glutathione. Hydrogen peroxide + 2 Glutathione <=> Glutathione disulfide + 2 H2O (R00274, EC 1.11.1.9). Catalysed by glutathione peroxidase: FOB90_00295.
- L-Asparagine <=> L-Aspartate. L-Asparagine + H2O <=> L-Aspartate + Ammonia (R00485, EC 3.5.1.1). Catalysed by L-asparaginase: FOB90_01380.
- Formamide <=> Ammonia. Formamide + H2O <=> Formate + Ammonia (R00524, EC 3.5.1.49). Catalysed by formamidase: FOB90_10495.
- ITP <=> IMP. ITP + H2O <=> IMP + Diphosphate (R00720, EC 3.6.1.66). Catalysed by XTP/dITP diphosphohydrolase: FOB90_11485.
- ITP <=> IDP. ATP + IDP <=> ADP + ITP (R00722, EC 2.7.4.6). Catalysed by nucleoside-diphosphate kinase: FOB90_01335.
- Ethanol <=> Acetaldehyde. Ethanol + NAD+ <=> Acetaldehyde + NADH + H+ (R00754, EC 1.1.1.1). Catalysed by acetaldehyde dehydrogenase / alcohol dehydrogenase: adhE.
- D-Ribose <=> D-Ribose 5-phosphate. ATP + D-Ribose <=> ADP + D-Ribose 5-phosphate (R01051, EC 2.7.1.15). Catalysed by ribokinase: rbsK (FOB90_06480).
- ADP-ribose <=> D-Ribose 5-phosphate. ADP-ribose + H2O <=> AMP + D-Ribose 5-phosphate (R01054, EC 3.6.1.13, 3.6.1.-). Catalysed by ADP-ribose diphosphatase: FOB90_01455.
- Butanal <=> Butanoyl-CoA. Butanal + CoA + NAD+ <=> Butanoyl-CoA + NADH + H+ (R01172, EC 1.2.1.10). Catalysed by acetaldehyde dehydrogenase / alcohol dehydrogenase: adhE.
- Butanoylphosphate <=> Butanoyl-CoA. Butanoyl-CoA + Orthophosphate <=> CoA + Butanoylphosphate (R01174, EC 2.3.1.19). Catalysed by phosphate butyryltransferase: FOB90_01540.
- O-Acetyl-L-homoserine <=> L-Homocysteine. O-Acetyl-L-homoserine + Hydrogen sulfide <=> L-Homocysteine + Acetate (R01287, EC 2.5.1.49). Catalysed by O-acetylhomoserine (thiol)-lyase: FOB90_06440.
- 2-Oxosuccinamate <=> Oxaloacetate. 2-Oxosuccinamate + H2O <=> Oxaloacetate + Ammonia (R00348, EC 3.5.1.3). Catalysed by omega-amidase: FOB90_03825.
- Acyl-[acyl-carrier protein] <=> trans-2,3-Dehydroacyl-[acyl-carrier protein]. Acyl-[acyl-carrier protein] + NADP+ <=> trans-2,3-Dehydroacyl-[acyl-carrier protein] + NADPH + H+ (R01404, EC 1.3.1.10). Catalysed by enoyl-[acyl-carrier protein] reductase I: fabI.
- Deoxycytidine <=> dCMP. ATP + Deoxycytidine <=> ADP + dCMP (R01666, EC 2.7.1.74). Catalysed by deoxyadenosine/deoxycytidine kinase: FOB90_09005.
- Butanoylphosphate <=> Butanoic acid. ATP + Butanoic acid <=> ADP + Butanoylphosphate (R01688, EC 2.7.2.7). Catalysed by butyrate kinase: buk (FOB90_01535).
- (R)-S-Lactoylglutathione <=> (R)-Lactate. (R)-S-Lactoylglutathione + H2O <=> Glutathione + (R)-Lactate (R01736, EC 3.1.2.6). Catalysed by hydroxyacylglutathione hydrolase: FOB90_01670.
- O-Acetyl-L-homoserine <=> L-Homoserine. Acetyl-CoA + L-Homoserine <=> CoA + O-Acetyl-L-homoserine (R01776, EC 2.3.1.31). Catalysed by homoserine O-acetyltransferase/O-succinyltransferase: FOB90_07740.
- O-Acetyl-L-homoserine <=> L-Homocysteine. O-Acetyl-L-homoserine + Thiosulfate + Thioredoxin + H+ <=> L-Homocysteine + Sulfite + Thioredoxin disulfide + Acetate (R02026). Catalysed by cystathionine gamma-synthase: FOB90_07945; O-acetylhomoserine (thiol)-lyase: FOB90_06440.
- Imidazole-4-acetaldehyde <=> Imidazole-4-acetate. Imidazole-4-acetaldehyde + NAD+ + H2O <=> Imidazole-4-acetate + NADH + H+ (R04065, EC 1.2.1.3). Catalysed by aldehyde dehydrogenase (NAD+): FOB90_04265, FOB90_05595.
- D-Mannitol 1-phosphate <=> D-Fructose 6-phosphate. D-Mannitol 1-phosphate + NAD+ <=> D-Fructose 6-phosphate + NADH + H+ (R00758, EC 1.1.1.17). Catalysed by mannitol-1-phosphate 5-dehydrogenase: FOB90_07135.
- (S)-Lactaldehyde <=> Methylglyoxal. (S)-Lactaldehyde + NAD+ <=> Methylglyoxal + NADH + H+ (R10715, EC 1.1.1.6). Catalysed by glycerol dehydrogenase: FOB90_07515.
- Nicotinamide-beta-riboside <=> Nicotinamide. Nicotinamide-beta-riboside + Orthophosphate <=> Nicotinamide + alpha-D-Ribose 1-phosphate (R02294, EC 2.4.2.1). Catalysed by purine-nucleoside phosphorylase: deoD.
- Nicotinamide D-ribonucleotide <=> NAD+. ATP + Nicotinamide D-ribonucleotide <=> Diphosphate + NAD+ (R00137, EC 2.7.7.18). Catalysed by nicotinate-nucleotide adenylyltransferase: nadD.
- Deoxycytidine <=> Deoxyuridine. Deoxycytidine + H2O <=> Deoxyuridine + Ammonia (R02485, EC 3.5.4.5). Catalysed by cytidine deaminase: cdd.
- Deoxyuridine <=> dUMP. ATP + Deoxyuridine <=> ADP + dUMP (R02099, EC 2.7.1.21). Catalysed by thymidine kinase: FOB90_04250.
- Deoxyuridine <=> Uracil. Deoxyuridine + Orthophosphate <=> Uracil + 2-Deoxy-D-ribose 1-phosphate (R02484, EC 2.4.2.2, 2.4.2.1). Catalysed by pyrimidine-nucleoside phosphorylase: FOB90_04345; purine-nucleoside phosphorylase: deoD.
- Mannitol <=> D-Mannitol 1-phosphate. Protein N(pi)-phospho-L-histidine + Mannitol <=> Protein histidine + D-Mannitol 1-phosphate (R02704, EC 2.7.1.197). Catalysed by mannitol PTS system EIIA component: FOB90_07140; mannitol PTS system EIICBA or EIICB component: FOB90_07150.
- beta-D-Fructose 6-phosphate <=> alpha-D-Glucose 6-phosphate. alpha-D-Glucose 6-phosphate <=> beta-D-Fructose 6-phosphate (R02740, EC 5.3.1.9). Catalysed by glucose-6-phosphate isomerase: FOB90_10545.
- 2-Deoxy-D-ribose 1-phosphate <=> 2-Deoxy-D-ribose 5-phosphate (R02749, EC 5.4.2.7). Catalysed by phosphopentomutase: deoB.
- 2-Deoxy-D-ribose 5-phosphate <=> D-Glyceraldehyde 3-phosphate. 2-Deoxy-D-ribose 5-phosphate <=> D-Glyceraldehyde 3-phosphate + Acetaldehyde (R01066, EC 4.1.2.4). Catalysed by deoxyribose-phosphate aldolase: deoC (FOB90_06235), deoC (FOB90_07030).
- 2-Deoxy-D-ribose 5-phosphate <=> Deoxyribose. 2-Deoxy-D-ribose 5-phosphate + ADP <=> Deoxyribose + ATP (R02750, EC 2.7.1.15). Catalysed by ribokinase: rbsK.
- 3-Oxoacyl-[acyl-carrier protein] <=> (3R)-3-Hydroxyacyl-[acyl-carrier protein]. (3R)-3-Hydroxyacyl-[acyl-carrier protein] + NADP+ <=> 3-Oxoacyl-[acyl-carrier protein] + NADPH + H+ (R02767, EC 1.1.1.100). Catalysed by 3-oxoacyl-[acyl-carrier protein] reductase: FOB90_00160, fabG.
- (3R)-3-Hydroxyacyl-[acyl-carrier protein] <=> trans-2,3-Dehydroacyl-[acyl-carrier protein]. (3R)-3-Hydroxyacyl-[acyl-carrier protein] <=> trans-2,3-Dehydroacyl-[acyl-carrier protein] + H2O (R10208, EC 4.2.1.59). Catalysed by 3-hydroxyacyl-[acyl-carrier-protein] dehydratase: fabZ.
- UDP-N-acetylmuramoyl-L-alanine <=> UDP-N-acetylmuramoyl-L-alanyl-D-glutamate. ATP + UDP-N-acetylmuramoyl-L-alanine + D-Glutamate <=> ADP + Orthophosphate + UDP-N-acetylmuramoyl-L-alanyl-D-glutamate (R02783, EC 6.3.2.9). Catalysed by UDP-N-acetylmuramoylalanine--D-glutamate ligase: FOB90_11575.
- UDP-N-acetylmuramoyl-L-alanyl-D-glutamate <=> UDP-N-acetylmuramoyl-L-alanyl-gamma-D-glutamyl-L-lysine. ATP + UDP-N-acetylmuramoyl-L-alanyl-D-glutamate + L-Lysine <=> ADP + Orthophosphate + UDP-N-acetylmuramoyl-L-alanyl-gamma-D-glutamyl-L-lysine (R02786, EC 6.3.2.7). Catalysed by UDP-N-acetylmuramoyl-L-alanyl-D-glutamate-L-lysine ligase: FOB90_10775.
- UDP-N-acetylmuramoyl-L-alanyl-gamma-D-glutamyl-L-lysine <=> UDPMurNAc(oyl-L-Ala-D-gamma-Glu-L-Lys-D-Ala-D-Ala). ATP + UDP-N-acetylmuramoyl-L-alanyl-gamma-D-glutamyl-L-lysine + D-Alanyl-D-alanine <=> ADP + Orthophosphate + UDPMurNAc(oyl-L-Ala-D-gamma-Glu-L-Lys-D-Ala-D-Ala) (R04573, EC 6.3.2.10). Catalysed by UDP-N-acetylmuramoyl-tripeptide--D-alanyl-D-alanine ligase: murF.
- UDPMurNAc(oyl-L-Ala-D-gamma-Glu-L-Lys-D-Ala-D-Ala) <=> MurAc(oyl-L-Ala-D-gamma-Glu-L-Lys-D-Ala-D-Ala)-diphospho-undecaprenol. UDPMurNAc(oyl-L-Ala-D-gamma-Glu-L-Lys-D-Ala-D-Ala) + di-trans,poly-cis-Undecaprenyl phosphate <=> UMP + MurAc(oyl-L-Ala-D-gamma-Glu-L-Lys-D-Ala-D-Ala)-diphospho-undecaprenol (R05629, EC 2.7.8.13). Catalysed by phospho-N-acetylmuramoyl-pentapeptide-transferase: FOB90_11570.
- MurAc(oyl-L-Ala-D-gamma-Glu-L-Lys-D-Ala-D-Ala)-diphospho-undecaprenol <=> Undecaprenyl-diphospho-N-acetylmuramoyl-(N-acetylglucosamine)-L-alanyl-gamma-D-glutamyl-L-lysyl-D-alanyl-D-alanine. MurAc(oyl-L-Ala-D-gamma-Glu-L-Lys-D-Ala-D-Ala)-diphospho-undecaprenol + UDP-N-acetyl-alpha-D-glucosamine <=> Undecaprenyl-diphospho-N-acetylmuramoyl-(N-acetylglucosamine)-L-alanyl-gamma-D-glutamyl-L-lysyl-D-alanyl-D-alanine + UDP (R05662, EC 2.4.1.227). Catalysed by UDP-N-acetylglucosamine--N-acetylmuramyl-(pentapeptide) pyrophosphoryl-undecaprenol N-acetylglucosamine transferase: FOB90_01130.
- Undecaprenyl-diphospho-N-acetylmuramoyl-(N-acetylglucosamine)-L-alanyl-gamma-D-glutamyl-L-lysyl-D-alanyl-D-alanine <=> Undecaprenyl-diphospho-N-acetylmuramoyl-(N-acetylglucosamine)-L-alanyl-D-isoglutaminyl-L-lysyl-D-alanyl-D-alanine. ATP + Undecaprenyl-diphospho-N-acetylmuramoyl-(N-acetylglucosamine)-L-alanyl-gamma-D-glutamyl-L-lysyl-D-alanyl-D-alanine + Ammonia <=> ADP + Orthophosphate + Undecaprenyl-diphospho-N-acetylmuramoyl-(N-acetylglucosamine)-L-alanyl-D-isoglutaminyl-L-lysyl-D-alanyl-D-alanine (R05030, EC 6.3.5.13). Catalysed by lipid II isoglutaminyl synthase (glutamine-hydrolysing): FOB90_03555; lipid II isoglutaminyl synthase (glutamine-hydrolysing): FOB90_03560.
- Undecaprenyl-diphospho-N-acetylmuramoyl-(N-acetylglucosamine)-L-alanyl-D-isoglutaminyl-L-lysyl-D-alanyl-D-alanine <=> Undecaprenyl-diphospho-N-acetylmuramoyl-(N-acetylglucosamine)-L-alanyl-D-isoglutaminyl-L-lysyl-(glycyl)-D-alanyl-D-alanine. Glycyl-tRNA(Gly) + Undecaprenyl-diphospho-N-acetylmuramoyl-(N-acetylglucosamine)-L-alanyl-D-isoglutaminyl-L-lysyl-D-alanyl-D-alanine <=> tRNA(Gly) + Undecaprenyl-diphospho-N-acetylmuramoyl-(N-acetylglucosamine)-L-alanyl-D-isoglutaminyl-L-lysyl-(glycyl)-D-alanyl-D-alanine (R08776, EC 2.3.2.16). Catalysed by peptidoglycan pentaglycine glycine transferase (the first glycine): FOB90_04830.
- Undecaprenyl-diphospho-N-acetylmuramoyl-(N-acetylglucosamine)-L-alanyl-D-isoglutaminyl-L-lysyl-(glycyl)-D-alanyl-D-alanine <=> Undecaprenyl-diphospho-N-acetylmuramoyl-(N-acetylglucosamine)-L-alanyl-D-isoglutaminyl-L-lysyl-(glycyl)3-D-alanyl-D-alanine. 2 Glycyl-tRNA(Gly) + Undecaprenyl-diphospho-N-acetylmuramoyl-(N-acetylglucosamine)-L-alanyl-D-isoglutaminyl-L-lysyl-(glycyl)-D-alanyl-D-alanine <=> 2 tRNA(Gly) + Undecaprenyl-diphospho-N-acetylmuramoyl-(N-acetylglucosamine)-L-alanyl-D-isoglutaminyl-L-lysyl-(glycyl)3-D-alanyl-D-alanine (R08777, EC 2.3.2.17). Catalysed by peptidoglycan pentaglycine glycine transferase (the second and third glycine): FOB90_00655.
- Undecaprenyl-diphospho-N-acetylmuramoyl-(N-acetylglucosamine)-L-alanyl-D-isoglutaminyl-L-lysyl-(glycyl)3-D-alanyl-D-alanine <=> Undecaprenyl-diphospho-N-acetylmuramoyl-(N-acetylglucosamine)-L-alanyl-D-isoglutaminyl-L-lysyl-(glycyl)5-D-alanyl-D-alanine. 2 Glycyl-tRNA(Gly) + Undecaprenyl-diphospho-N-acetylmuramoyl-(N-acetylglucosamine)-L-alanyl-D-isoglutaminyl-L-lysyl-(glycyl)3-D-alanyl-D-alanine <=> 2 tRNA(Gly) + Undecaprenyl-diphospho-N-acetylmuramoyl-(N-acetylglucosamine)-L-alanyl-D-isoglutaminyl-L-lysyl-(glycyl)5-D-alanyl-D-alanine (R08778, EC 2.3.2.18). Catalysed by peptidoglycan pentaglycine glycine transferase (the fourth and fifth glycine): FOB90_00660.
- Undecaprenyl-diphospho-N-acetylmuramoyl-(N-acetylglucosamine)-L-alanyl-gamma-D-glutamyl-L-lysyl-(L-alanyl)-D-alanyl-D-alanine <=> Undecaprenyl-diphospho-N-acetylmuramoyl-(N-acetylglucosamine)-L-alanyl-gamma-D-glutamyl-L-lysyl-(L-alanyl-L-alanyl)-D-alanyl-D-alanine. L-Alanyl-tRNA + Undecaprenyl-diphospho-N-acetylmuramoyl-(N-acetylglucosamine)-L-alanyl-gamma-D-glutamyl-L-lysyl-(L-alanyl)-D-alanyl-D-alanine <=> tRNA(Ala) + Undecaprenyl-diphospho-N-acetylmuramoyl-(N-acetylglucosamine)-L-alanyl-gamma-D-glutamyl-L-lysyl-(L-alanyl-L-alanyl)-D-alanyl-D-alanine (R08780, EC 2.3.2.-). Catalysed by alanine adding enzyme: FOB90_09495.
- XTP <=> Xanthosine 5'-phosphate. XTP + H2O <=> Xanthosine 5'-phosphate + Diphosphate (R02720, EC 3.6.1.66). Catalysed by XTP/dITP diphosphohydrolase: FOB90_11485.
- Pantetheine <=> Pantetheine 4'-phosphate. ATP + Pantetheine <=> ADP + Pantetheine 4'-phosphate (R02971, EC 2.7.1.33). Catalysed by type II pantothenate kinase: coaW.
- 3-Mercaptolactate <=> Mercaptopyruvate. 3-Mercaptolactate + NAD+ <=> Mercaptopyruvate + NADH + H+ (R03104, EC 1.1.1.27). Catalysed by L-lactate dehydrogenase: FOB90_02745, FOB90_05485, FOB90_06830.
- UDP-N-acetylmuramoyl-L-alanine <=> UDP-N-acetylmuramate. ATP + UDP-N-acetylmuramate + L-Alanine <=> ADP + Orthophosphate + UDP-N-acetylmuramoyl-L-alanine (R03193, EC 6.3.2.8). Catalysed by UDP-N-acetylmuramate--alanine ligase: FOB90_02630.
- O-Acetyl-L-homoserine <=> L-Cystathionine. O-Acetyl-L-homoserine + L-Cysteine <=> L-Cystathionine + Acetate (R03217, EC 2.5.1.48). Catalysed by cystathionine gamma-synthase: FOB90_07945.
- 4-Trimethylammoniobutanal <=> 4-Trimethylammoniobutanoate. 4-Trimethylammoniobutanal + NAD+ + H2O <=> 4-Trimethylammoniobutanoate + NADH + H+ (R03283, EC 1.2.1.3). Catalysed by aldehyde dehydrogenase (NAD+): FOB90_04265, FOB90_05595.
- 2',3'-Cyclic AMP <=> 3'-AMP. 2',3'-Cyclic AMP + H2O <=> 3'-AMP (R03537, EC 3.1.4.16). Catalysed by 2',3'-cyclic-nucleotide 2'-phosphodiesterase / 3'-nucleotidase: FOB90_10840; 2',3'-cyclic-nucleotide 2'-phosphodiesterase: FOB90_00210.
- 3'-AMP <=> Adenosine. 3'-AMP + H2O <=> Adenosine + Orthophosphate (R01562, EC 3.1.3.6). Catalysed by 2',3'-cyclic-nucleotide 2'-phosphodiesterase / 3'-nucleotidase: FOB90_10840.
- 2',3'-Cyclic UMP <=> 3'-UMP. 2',3'-Cyclic UMP + H2O <=> 3'-UMP (R03538, EC 3.1.4.16). Catalysed by 2',3'-cyclic-nucleotide 2'-phosphodiesterase / 3'-nucleotidase: FOB90_10840; 2',3'-cyclic-nucleotide 2'-phosphodiesterase: FOB90_00210.
- 3'-UMP <=> Uridine. 3'-UMP + H2O <=> Uridine + Orthophosphate (R01877, EC 3.1.3.6). Catalysed by 2',3'-cyclic-nucleotide 2'-phosphodiesterase / 3'-nucleotidase: FOB90_10840.
- Carbamate <=> Carbamoyl phosphate. ATP + Carbamate <=> ADP + Carbamoyl phosphate (R01395, EC 2.7.2.2, 6.3.5.5). Catalysed by carbamate kinase: arcC; carbamoyl-phosphate synthase large subunit: carB; carbamoyl-phosphate synthase small subunit: carA.
- L-Selenocysteine <=> L-Alanine + Hydrogen selenide. L-Selenocysteine + Reduced acceptor <=> Hydrogen selenide + L-Alanine + Acceptor (R03599, EC 4.4.1.16). Catalysed by cysteine desulfurase / selenocysteine lyase: sufS (FOB90_10320).
- Glutaminyl-tRNA <=> L-Glutamyl-tRNA(Gln). Glutaminyl-tRNA + L-Glutamate + Orthophosphate + ADP <=> L-Glutamyl-tRNA(Gln) + L-Glutamine + ATP + H2O (R03905, EC 6.3.5.7). Catalysed by aspartyl-tRNA(Asn)/glutamyl-tRNA(Gln) amidotransferase subunit A: gatA (FOB90_03610); aspartyl-tRNA(Asn)/glutamyl-tRNA(Gln) amidotransferase subunit B: gatB (FOB90_03605); aspartyl-tRNA(Asn)/glutamyl-tRNA(Gln) amidotransferase subunit C: gatC (FOB90_03615).
- L-Glutamyl-tRNA(Gln) <=> L-Glutamate. ATP + L-Glutamate + tRNA(Gln) <=> AMP + Diphosphate + L-Glutamyl-tRNA(Gln) (R03651, EC 6.1.1.24). Catalysed by nondiscriminating glutamyl-tRNA synthetase: FOB90_08845.
- 2',3'-Cyclic CMP <=> 3'-CMP. 2',3'-Cyclic CMP + H2O <=> 3'-CMP (R03929, EC 3.1.4.16). Catalysed by 2',3'-cyclic-nucleotide 2'-phosphodiesterase / 3'-nucleotidase: FOB90_10840; 2',3'-cyclic-nucleotide 2'-phosphodiesterase: FOB90_00210.
- 3'-CMP <=> Cytidine. 3'-CMP + H2O <=> Cytidine + Orthophosphate (R02370, EC 3.1.3.6). Catalysed by 2',3'-cyclic-nucleotide 2'-phosphodiesterase / 3'-nucleotidase: FOB90_10840.
- 4-Hydroxyphenylethanol <=> 4-Hydroxyphenylacetaldehyde. 4-Hydroxyphenylethanol + NAD+ <=> 4-Hydroxyphenylacetaldehyde + NADH + H+ (R04304, EC 1.1.1.90). Catalysed by aryl-alcohol dehydrogenase: FOB90_10215.
- O-1-Alk-1-enyl-2-acyl-sn-glycero-3-phosphoethanolamine <=> 1-Alkenyl-2-acylglycerol. O-1-Alk-1-enyl-2-acyl-sn-glycero-3-phosphoethanolamine + H2O <=> 1-Alkenyl-2-acylglycerol + Ethanolamine phosphate (R07381, EC 3.1.4.3). Catalysed by phospholipase C: sph.
- GM3 <=> Lactosylceramide. Lactosylceramide + N-Acetylneuraminate <=> GM3 + H2O (R03491, EC 3.2.1.18). Catalysed by sialidase-1: FOB90_11635.
- 5-Hydroxyindoleacetaldehyde <=> 5-Hydroxyindoleacetate. 5-Hydroxyindoleacetaldehyde + NAD+ + H2O <=> 5-Hydroxyindoleacetate + H+ + NADH (R04903, EC 1.2.1.3). Catalysed by aldehyde dehydrogenase (NAD+): FOB90_04265, FOB90_05595.
- L-Selenocysteine <=> L-Selenocystathionine. O-Phosphorylhomoserine + L-Selenocysteine <=> L-Selenocystathionine + Orthophosphate (R04944, EC 2.5.1.48). Catalysed by cystathionine gamma-synthase: FOB90_07945.
- L-Selenocystathionine <=> Selenohomocysteine. L-Selenocystathionine + H2O <=> Selenohomocysteine + Ammonia + Pyruvate (R04941, EC 4.4.1.13). Catalysed by cysteine-S-conjugate beta-lyase: FOB90_07940.
- Selenohomocysteine <=> L-Selenomethionine. Selenohomocysteine + 5-Methyltetrahydropteroyltri-L-glutamate <=> L-Selenomethionine + Tetrahydropteroyltri-L-glutamate (R09365, EC 2.1.1.13, 2.1.1.14). Catalysed by 5-methyltetrahydropteroyltriglutamate--homocysteine methyltransferase: metE; methionine synthase / methylenetetrahydrofolate reductase (NADH): FOB90_07935.
- L-Selenomethionine <=> Selenomethionyl-tRNA(Met). ATP + L-Selenomethionine + tRNA(Met) <=> AMP + Diphosphate + Selenomethionyl-tRNA(Met) (R04773, EC 6.1.1.10). Catalysed by methionyl-tRNA synthetase: metG (FOB90_08550).
- L-Selenocysteine <=> L-Selenocystathionine. O-Succinyl-L-homoserine + L-Selenocysteine <=> L-Selenocystathionine + Succinate (R04946, EC 2.5.1.48). Catalysed by cystathionine gamma-synthase: FOB90_07945.
- 2',3'-Cyclic GMP <=> Guanosine 3'-phosphate. 2',3'-Cyclic GMP + H2O <=> Guanosine 3'-phosphate (R05135, EC 3.1.4.16). Catalysed by 2',3'-cyclic-nucleotide 2'-phosphodiesterase / 3'-nucleotidase: FOB90_10840; 2',3'-cyclic-nucleotide 2'-phosphodiesterase: FOB90_00210.
- Guanosine 3'-phosphate <=> Guanosine. Guanosine 3'-phosphate + H2O <=> Guanosine + Orthophosphate (R02148, EC 3.1.3.6). Catalysed by 2',3'-cyclic-nucleotide 2'-phosphodiesterase / 3'-nucleotidase: FOB90_10840.
- trans-3-Chloroacrylic acid <=> trans-3-Chloroallyl aldehyde. trans-3-Chloroallyl aldehyde + H2O <=> trans-3-Chloroacrylic acid + 2 H+ (R05237, EC 1.2.1.3). Catalysed by aldehyde dehydrogenase (NAD+): FOB90_04265, FOB90_05595.
- trans-3-Chloroallyl aldehyde <=> trans-3-Chloro-2-propene-1-ol. trans-3-Chloro-2-propene-1-ol + NAD+ <=> trans-3-Chloroallyl aldehyde + NADH + H+ (R05233, EC 1.1.1.1). Catalysed by acetaldehyde dehydrogenase / alcohol dehydrogenase: adhE.
- cis-3-Chloroacrylic acid <=> cis-3-Chloroallyl aldehyde. cis-3-Chloroallyl aldehyde + H2O <=> cis-3-Chloroacrylic acid + 2 H+ (R05238, EC 1.2.1.3). Catalysed by aldehyde dehydrogenase (NAD+): FOB90_04265, FOB90_05595.
- cis-3-Chloroallyl aldehyde <=> cis-3-Chloro-2-propene-1-ol. cis-3-Chloro-2-propene-1-ol + NAD+ <=> cis-3-Chloroallyl aldehyde + NADH + H+ (R05234, EC 1.1.1.1). Catalysed by acetaldehyde dehydrogenase / alcohol dehydrogenase: adhE.
- Chloroacetic acid <=> Chloroacetaldehyde. Chloroacetaldehyde + NAD+ + H2O <=> Chloroacetic acid + NADH + H+ (R05286, EC 1.2.1.3). Catalysed by aldehyde dehydrogenase (NAD+): FOB90_04265, FOB90_05595.
- (R)-Lipoate <=> Lipoyl-AMP. ATP + (R)-Lipoate <=> Diphosphate + Lipoyl-AMP (R07770, EC 6.3.1.20). Catalysed by lipoate---protein ligase: FOB90_10860.
- Propan-2-ol <=> Acetone. Propan-2-ol + NAD+ <=> Acetone + NADH + H+ (R10703, EC 1.1.1.-). Catalysed by alcohol dehydrogenase: FOB90_06790.
- Propane-1,2-diol <=> Hydroxyacetone. Propane-1,2-diol + NAD+ <=> Hydroxyacetone + NADH + H+ (R10717, EC 1.1.1.6). Catalysed by glycerol dehydrogenase: FOB90_07515.
- (S)-2-Aminobutanoate <=> 2-Oxobutanoate. (S)-2-Aminobutanoate + 2-Oxoglutarate <=> 2-Oxobutanoate + L-Glutamate (R10991, EC 2.6.1.42). Catalysed by branched-chain amino acid aminotransferase: FOB90_08990.
- (R)-Lipoate <=> Enzyme N6-(lipoyl)lysine. ATP + (R)-Lipoate + [Lipoyl-carrier protein]-L-lysine <=> Protein N6-(lipoyl)lysine + AMP + Diphosphate (R11143, EC 6.3.1.20). Catalysed by lipoate---protein ligase: FOB90_10860.
- Acyl-[acyl-carrier protein] <=> Acyl phosphate. Acyl-[acyl-carrier protein] + Orthophosphate <=> Acyl phosphate + Acyl-carrier protein (R12240, EC 2.3.1.274). Catalysed by phosphate acyltransferase: plsX (FOB90_11845).
- (R)-Lipoate <=> Lipoylprotein. ATP + (R)-Lipoate + Glycine cleavage system H <=> Lipoylprotein + AMP + Diphosphate (R12433, EC 6.3.1.20). Catalysed by lipoate---protein ligase: FOB90_10860.
- Dihydrolipoate <=> Dihydrolipoyl-AMP. ATP + Dihydrolipoate <=> Dihydrolipoyl-AMP + Diphosphate (R12434). Catalysed by lipoate---protein ligase: FOB90_10860.
- Acyl-[acyl-carrier protein] + Malonyl-[acyl-carrier protein] <=> 3-Oxoacyl-[acyl-carrier protein] + CO2 + Acyl-carrier protein (R02768, EC 2.3.1.179). Catalysed by 3-oxoacyl-[acyl-carrier-protein] synthase II: fabF.

[Other genes on the map]
- atpB (FOB90_04200): F0F1 ATP synthase subunit A [K02108]
- FOB90_04190: F0F1 ATP synthase subunit B [K02109]
- atpE (FOB90_04195): F0F1 ATP synthase subunit C [K02110]
- FOB90_04180: F0F1 ATP synthase subunit alpha [K02111; EC 7.1.2.2, 7.2.2.1]
- atpD (FOB90_04170): F0F1 ATP synthase subunit beta [K02112; EC 7.1.2.2, 7.2.2.1]
- FOB90_04185: F0F1 ATP synthase subunit delta [K02113]
- FOB90_04165: F0F1 ATP synthase subunit epsilon [K02114]
- FOB90_04175: F0F1 ATP synthase subunit gamma [K02115]
- nagB (FOB90_09050): glucosamine-6-phosphate deaminase [K02564; EC 3.5.99.6]
- FOB90_10430: FAD-dependent oxidoreductase [K03885; EC 1.6.5.9]
- sgtB (FOB90_03455): monofunctional peptidoglycan glycosyltransferase SgtB [K04478; EC 2.4.99.28]
- FOB90_01250: penicillin-binding protein [K05366; EC 2.4.99.28, 3.4.16.4]
- FOB90_09375: DUF1958 domain-containing protein [K07258; EC 3.4.16.4]
- FOB90_04820: aminotransferase class I/II-fold pyridoxal phosphate-dependent enzyme [K08969; EC 2.6.1.117]
- FOB90_02575: transglycosylase [K12551; EC 2.4.99.28]
- FOB90_11565: PASTA domain-containing protein [K12552; EC 3.4.-.-]
- FOB90_01730: penicillin-binding protein 2 [K12553; EC 3.4.-.-]
- FOB90_03705: aldehyde dehydrogenase family protein [K25072; EC 1.2.99.10, 1.2.99.-]
- FOB90_10570: hypothetical protein [K29029; EC 5.3.2.2]

[Modules complete in this genome]
- Valine/isoleucine biosynthesis, pyruvate => valine / 2-oxobutanoate => isoleucine (M00019)
- Cysteine biosynthesis, serine => cysteine (M00021)
- Shikimate pathway, phosphoenolpyruvate + erythrose-4P => chorismate (M00022)
- Tryptophan biosynthesis, chorismate => tryptophan (M00023)
- Riboflavin biosynthesis, plants and bacteria, GTP => riboflavin/FMN/FAD (M00125)
- C10-C20 isoprenoid biosynthesis, bacteria (M00364)
- De novo purine biosynthesis, PRPP + glutamine => IMP (M00048)
- Adenine ribonucleotide biosynthesis, IMP => ADP,ATP (M00049)
- Guanine ribonucleotide biosynthesis, IMP => GDP,GTP (M00050)
- Pyrimidine ribonucleotide biosynthesis, UMP => UDP/UTP,CDP/CTP (M00052)
- Deoxyribonucleotide biosynthesis, ADP/GDP/CDP/UDP => dATP/dGTP/dCTP/dUTP (M00053)
- beta-Oxidation, acyl-CoA synthesis (M00086)
- C1-unit interconversion, prokaryotes (M00140)
- Formaldehyde assimilation, ribulose monophosphate pathway (M00345)
- Histidine degradation, histidine => N-formiminoglutamate => glutamate (M00045)
- Citrate cycle, first carbon oxidation, oxaloacetate => 2-oxoglutarate (M00010)
- Citrate cycle, second carbon oxidation, 2-oxoglutarate => oxaloacetate (M00011)
- Glycolysis, core module involving three-carbon compounds (M00002)
- Gluconeogenesis, oxaloacetate => fructose-6P (M00003)
- Pentose phosphate pathway (Pentose phosphate cycle) (M00004)
- PRPP biosynthesis, ribose-5P => PRPP (M00005)
- Pentose phosphate pathway, oxidative phase, glucose-6P => ribulose-5P (M00006)
- Glycolysis (Embden-Meyerhof pathway), glucose => pyruvate (M00001)
- NAD biosynthesis, aspartate => quinolinate => NAD (M00115)
- Menaquinone biosynthesis, chorismate (+ polyprenyl-PP) => menaquinol (M00116)
- Pantothenate biosynthesis, valine/L-aspartate => pantothenate (M00119)
- Pentose phosphate pathway, non-oxidative phase, fructose-6P => ribose-5P (M00007)
- Citrate cycle (TCA cycle, Krebs cycle) (M00009)
- Methionine biosynthesis, aspartate => homoserine => methionine (M00017)
- Threonine biosynthesis, aspartate => homoserine => threonine (M00018)
- Coenzyme A biosynthesis, pantothenate => CoA (M00120)
- Biotin biosynthesis, pimeloyl-ACP/CoA => biotin (M00123)
- C5 isoprenoid biosynthesis, non-mevalonate pathway (M00096)
- UDP-Glc biosynthesis, Glc => UDP-Glc (M00549)
- Betaine biosynthesis, choline => betaine (M00555)
- Glycine cleavage system (M00621)
- Galactose degradation, Leloir pathway, galactose => alpha-D-glucose-1P (M00632)
- Cytochrome aa3-600 menaquinol oxidase (M00416)
- UDP-Gal biosynthesis, Gal => UDP-Gal (M00554)
- Isoleucine biosynthesis, threonine => 2-oxobutanoate => isoleucine (M00570)
- F-type ATPase, prokaryotes and chloroplasts (M00157)
- Biotin biosynthesis, BioW pathway, pimelate => pimeloyl-CoA => biotin (M00577)
- Phosphate acetyltransferase-acetate kinase pathway, acetyl-CoA => acetate (M00579)
- Pentose phosphate pathway, archaea, fructose-6P => ribose-5P (M00580)
- Leucine biosynthesis, 2-oxoisovalerate => 2-oxoisocaproate (M00432)
- Fatty acid biosynthesis, initiation (M00082)
- Fatty acid biosynthesis, elongation (M00083)
- Pyruvate oxidation, pyruvate => acetyl-CoA (M00307)
- Cysteine biosynthesis, methionine => cysteine (M00609)
- Arginine biosynthesis, ornithine => arginine (M00844)
- Staphyloferrin B biosynthesis, L-serine => staphyloferrin B (M00875)
- Staphyloferrin A biosynthesis, L-ornithine => staphyloferrin A (M00876)
- Lipoic acid biosynthesis, animals and bacteria, octanoyl-ACP => dihydrolipoyl-H => dihydrolipoyl-E2 (M00883)
- Molybdenum cofactor biosynthesis, GTP => molybdenum cofactor (M00880)
- Staphylopine biosynthesis, L-histidine => staphylopine (M00949)
- Proline degradation, proline => glutamate (M00970)
- Proline metabolism (M00972)
- Heme biosynthesis, bacteria, glutamyl-tRNA => coproporphyrin III => heme (M00926)
- UDP-GlcNAc biosynthesis, prokaryotes, Fru-6P => UDP-GlcNAc (M00909)
- Pyridoxal phosphate biosynthesis, R5P + glyceraldehyde-3P + glutamine => pyridoxal-P (M00916)
- Thiamine salvage pathway, HMP/HET => TMP (M00899)
- UDP-MurNAc biosynthesis, Fru-6P => UDP-MurNAc (M00995)
- PreQ1 biosynthesis, GTP => 7-Aminomethyl-7-deazaguanine (M00988)
- UDP-ManNAcA biosynthesis, UDP-GlcNAc => UDP-ManNAcA (M01014)
